Lipid Metabolism in an organism or community that the file does not name
Subsystem of SRR9275038.asm1 (Gibbons-Lab/2021_microbiome_course_data), a genome-scale metabolic model of an organism or community that the file does not name. It holds 8 reactions and 4 genes.
The model file names no subsystems; reactions are grouped by the subsystem or pathway that their identifiers have in BiGG, VMH, KEGG or MetaCyc, so a group may be only a fragment of its pathway.

1. Alkaline phosphatase
   Dihydroxyacetone phosphate + H2O -> Dihydroxyacetone + Phosphate  (cytosol)
   Genes: k141_41_39

2. Transport by Glut-5 Transporter into Extracellular Space
   D-Glucarate [extracellular space] <-> D-Glucarate [cytosol]

3. Glycerate kinase
   ATP + (R)-Glycerate -> 3-Phospho-D-glycerate + ADP + H+  (cytosol)
   Genes: k141_55_6

4. Glycerophosphodiester phosphodiesterase (Glycerophosphocholine)
   Sn-Glycero-3-phosphocholine + H2O -> Choline + Glycerol 3-phosphate + H+  (extracellular space)
   Genes: k141_51_160

5. Glycerophosphodiester phosphodiesterase (Glycerophosphoethanolamine)
   Glycerophosphoglycerol + H2O -> Glycerol 3-phosphate + Glycerol + H+  (extracellular space)
   Genes: k141_51_160

6. Glycerophosphodiester phosphodiesterase (Glycerophosphoserine)
   Glycerophosphoserine + H2O -> Glycerol 3-phosphate + H+ + L-Serine  (extracellular space)
   Genes: k141_51_160

7. Glycerophosphodiester phosphodiesterase (Glycerophosphoglycerol)
   Glycerophosphoglycerol [extracellular space] + H2O [cytosol] -> Glycerol 3-phosphate [cytosol] + Glycerol [cytosol] + H+ [cytosol]
   Genes: k141_51_160

8. NAD diphosphatase, peroxisomal
   H2O + NAD+ <-> AMP + NMN + 2 H+  (cytosol)
   Genes: k141_57_175